EMBL GEMs Veillonella magna DSM 19857: Respiratory chain
Organism: Veillonella magna DSM 19857
3 reactions and 2 genes.
The model file names no subsystems; reactions are grouped by the subsystem or pathway that their identifiers have in BiGG, VMH, KEGG or MetaCyc, so a group may be only a fragment of its pathway.

1. FRDO, EC 1.18.1.2
   NADP+ + Reduced ferredoxin <=> H+ + NADPH + Oxidized ferredoxin  (cytosol)

2. LDH D1 (LDH_D1)
   D-Lactate + Menaquinone 6 => Pyruvate + Menaquinol 6  (cytosol)
   Genes: WP_028255846.1

3. NADPHQR
   H+ + NADPH + Menaquinone 6 => NADP+ + Menaquinol 6  (cytosol)
   Genes: WP_083963095.1